Cardiolipin Biosynthesis CL(18:4(6Z,9Z,12Z,15Z)/14:0/18:4(6Z,9Z,12Z,15Z)/20:4(5Z,8Z,11Z,14Z)) (SMP0659477)

Organism: Rattus norvegicus
Category: Metabolite Pathway / Metabolic

Description
Cardiolipin (CL) is an important component of the inner mitochondrial membrane where it constitutes about 20% of the total lipid composition. It is essential for the optimal function of numerous enzymes that are involved in mitochondrial energy metabolism (Wikipedia). Cardiolipin biosynthesis occurs mainly in the mitochondria, but there also exists an alternative synthesis route for CDP-diacylglycerol that takes place in the endoplasmic reticulum. This second route may supplement this pathway. All membrane-localized enzymes are coloured dark green in the image. First, dihydroxyacetone phosphate (or glycerone phosphate) from glycolysis is used by the cytosolic enzyme glycerol-3-phosphate dehydrogenase [NAD(+)] to synthesize sn-glycerol 3-phosphate. Second, the mitochondrial outer membrane enzyme glycerol-3-phosphate acyltransferase esterifies an acyl-group to the sn-1 position of sn-glycerol 3-phosphate to form 1-acyl-sn-glycerol 3-phosphate (lysophosphatidic acid or LPA). Third, the enzyme 1-acyl-sn-glycerol-3-phosphate acyltransferase converts LPA into phosphatidic acid (PA or 1,2-diacyl-sn-glycerol 3-phosphate) by esterifying an acyl-group to the sn-2 position of the glycerol backbone. PA is then transferred to the inner mitochondrial membrane to continue cardiolipin synthesis. Fourth, magnesium-dependent phosphatidate cytidylyltransferase catalyzes the conversion of PA into CDP-diacylglycerol. Fifth, CDP-diacylglycerol--glycerol-3-phosphate 3-phosphatidyltransferase synthesizes phosphatidylglycerophosphate (PGP). Sixth, phosphatidylglycerophosphatase and protein-tyrosine phosphatase dephosphorylates PGP to form phosphatidylglycerol (PG). Last, cardiolipin synthase catalyzes the synthesis of cardiolipin by transferring a phosphatidyl group from a second CDP-diacylglycerol to PG. It requires a divalent metal cation cofactor.

References
PMID 15057822, PMID 22673903, PMID 15489334, PMID 15632090